Lahtvee2016 - Automatically generated model for S. cerevisiae - temp38_1 (BioModels MODEL1511100028): Transport, extracellular
Organism: Saccharomyces cerevisiae
87 reactions.

1. General amino acid permease AGP1 (r1366)
   L-glutamate [extracellular] ⇌ L-glutamate [cytosol]

2. General amino acid permease AGP1 (AGP1_10_OLD)
   L-tyrosine [extracellular] + H(+) [extracellular] ⇌ L-tyrosine [cytosol]

3. General amino acid permease AGP1 (AGP1_11_OLD)
   L-valine [extracellular] + H(+) [extracellular] ⇌ L-valine [cytosol]

4. General amino acid permease AGP1 (AGP1_12_OLD)
   L-serine [extracellular] + H(+) [extracellular] ⇌ L-serine [cytosol]

5. General amino acid permease AGP1 (AGP1_13_OLD)
   L-threonine [extracellular] + H(+) [extracellular] ⇌ L-threonine [cytosol]

6. General amino acid permease AGP1 (AGP1_2_OLD)
   L-alanine [extracellular] + H(+) [extracellular] ⇌ L-alanine [cytosol]

7. General amino acid permease AGP1 (AGP1_3_OLD)
   L-asparagine [extracellular] + H(+) [extracellular] ⇌ L-asparagine [cytosol]

8. General amino acid permease AGP1 (AGP1_4_OLD)
   L-glutamine [extracellular] + H(+) [extracellular] ⇌ L-glutamine [cytosol]

9. General amino acid permease AGP1 (AGP1_5_OLD)
   L-histidine [extracellular] + H(+) [extracellular] ⇌ L-histidine [cytosol]

10. General amino acid permease AGP1 (AGP1_6_OLD)
   L-isoleucine [extracellular] + H(+) [extracellular] ⇌ L-isoleucine [cytosol]

11. General amino acid permease AGP1 (AGP1_7_OLD)
   L-leucine [extracellular] + H(+) [extracellular] ⇌ L-leucine [cytosol]

12. General amino acid permease AGP1 (AGP1_8_OLD)
   L-methionine [extracellular] + H(+) [extracellular] ⇌ L-methionine [cytosol]

13. General amino acid permease AGP1 (AGP1_9_OLD)
   L-phenylalanine [extracellular] + H(+) [extracellular] ⇌ L-phenylalanine [cytosol]

14. General amino acid permease AGP3 (AGP3_2_OLD)
   L-aspartate [extracellular] + H(+) [extracellular] ⇌ L-aspartate [cytosol]

15. Basic amino-acid permease (ALP1_OLD)
   L-arginine [extracellular] + H(+) [extracellular] ⇌ L-arginine [cytosol]

16. Leu/Val/Ile amino-acid permease (BAP2_1_OLD)
   L-cysteine [extracellular] + H(+) [extracellular] ⇌ L-cysteine [cytosol]

17. Leu/Val/Ile amino-acid permease (BAP2_6_OLD)
   L-tryptophan [extracellular] + H(+) [extracellular] ⇌ L-tryptophan [cytosol]

18. Arginine permease (CAN1_2_OLD)
   L-ornithine [extracellular] + H(+) [extracellular] ⇌ L-ornithine [cytosol]

19. Dicarboxylic amino acid permease (DIP5_5_OLD)
   glycine [extracellular] + H(+) [extracellular] ⇌ glycine [cytosol]

20. Purine-cytosine permease FCY2 (FCY2_1_OLD)
   cytosine [extracellular] + H(+) [extracellular] → cytosine [cytosol]

21. Purine-cytosine permease FCY2 (FCY2_2_OLD)
   adenine [extracellular] + H(+) [extracellular] → adenine [cytosol]

22. Purine-cytosine permease FCY2 (FCY2_3_OLD)
   guanine [extracellular] + H(+) [extracellular] ⇌ guanine [cytosol]

23. Glycerol uptake/efflux facilitator protein (r1344)
   glycerol [extracellular] ⇌ glycerol [cytosol]

24. Uracil permease (FUR4_OLD)
   uracil [extracellular] + H(+) [extracellular] → uracil [cytosol]

25. Galactose transporter (r0001)
   alpha-D-glucose [extracellular] → alpha-D-glucose [cytosol]

26. General amino-acid permease GAP1 (GAP1_14_OLD)
   L-proline [extracellular] + H(+) [extracellular] ⇌ L-proline [cytosol]

27. General amino-acid permease GAP1 (GAP1_20_OLD)
   L-lysine [extracellular] + H(+) [extracellular] ⇌ L-lysine [cytosol]

28. Choline transport protein (HNM1_OLD)
   choline [extracellular] + H(+) [extracellular] → choline [cytosol]

29. Low-affinity glucose transporter HXT1 (HXT1_2_OLD)
   D-fructose [extracellular] → D-fructose [cytosol]

30. Low-affinity glucose transporter HXT1 (HXT1_3_OLD)
   alpha-D-mannose [extracellular] → alpha-D-mannose [cytosol]

31. Myo-inositol transporter 1 (ITR1_OLD)
   myo-inositol [extracellular] + H(+) [extracellular] → myo-inositol [cytosol]

32. Carboxylic acid transporter protein homolog (JEN1_1_OLD)
   (R)-lactate [extracellular] + H(+) [extracellular] ⇌ (R)-lactate [cytosol]

33. Carboxylic acid transporter protein homolog (JEN1_2_OLD)
   pyruvate [extracellular] + H(+) [extracellular] ⇌ pyruvate [cytosol]

34. General alpha-glucoside permease (MAL11_OLD)
   maltose [extracellular] + H(+) [extracellular] → maltose [cytosol]

35. Maltose permease MAL31 (MAL31_OLD)
   malate [extracellular] + H(+) [extracellular] ⇌ malate [cytosol]

36. a-ketoglutarate/malate translocator, extracellular (U155__OLD)
   malate [extracellular] + 2-oxoglutarate [cytosol] ⇌ malate [cytosol] + 2-oxoglutarate [extracellular]

37. Transport of a-ketoglutarate, extracellular (U213__OLD)
   2-oxoglutarate [extracellular] + H(+) [extracellular] ⇌ 2-oxoglutarate [cytosol]

38. Ammonium transporter MEP1 (r1317)
   NH3 [extracellular] ⇌ NH3 [cytosol]

39. Inorganic phosphate transporter (PHO84_OLD)
   phosphate [extracellular] + H(+) [extracellular] ⇌ phosphate [cytosol]

40. Plasma membrane ATPase 1 (PMA1_OLD), EC 3.6.3.6
   ATP [cytosol] + H2O [cytosol] → ADP [cytosol] + phosphate [cytosol] + H(+) [extracellular]

41. S-adenosylmethionine permease SAM3 (SAM3_OLD)
   S-adenosyl-L-methionine [extracellular] + H(+) [extracellular] → S-adenosyl-L-methionine [cytosol]

42. Sulfate permease 1 (SUL1_OLD)
   sulfate [extracellular] → sulfate [cytosol]

43. Transport of melibiose, extracellular (U164__OLD)
   melibiose [extracellular] + H(+) [extracellular] → melibiose [cytosol]

44. Transport of ribose, extracellular (U167__OLD)
   D-ribose [extracellular] + H(+) [extracellular] → D-ribose [cytosol]

45. Transport of trehalose, extracellular (U168__OLD)
   alpha,alpha-trehalose [extracellular] + H(+) [extracellular] → alpha,alpha-trehalose [cytosol]

46. Transport of D-xylose, extracellular (r1338)
   D-xylose [extracellular] ⇌ D-xylose [cytosol]

47. Transport of putrescine, extracellular (U171__OLD)
   putrescine [extracellular] + H(+) [extracellular] → putrescine [cytosol]

48. Transport of spermidine, extracellular (U172__OLD)
   spermidine [extracellular] + H(+) [extracellular] → spermidine [cytosol]

49. Transport of adenosine, extracellular (U174__OLD)
   adenosine [extracellular] + H(+) [extracellular] → adenosine [cytosol]

50. Transport of guanosine, extracellular (U175__OLD)
   guanosine [extracellular] + H(+) [extracellular] → guanosine [cytosol]

51. Transport of cytidine, extracellular (U176__OLD)
   cytidine [extracellular] + H(+) [extracellular] → cytidine [cytosol]

52. Transport of inosine, extracellular (U177__OLD)
   inosine [extracellular] + H(+) [extracellular] → inosine [cytosol]

53. Transport of xanthosine, extracellular (U178__OLD)
   xanthosine [extracellular] + H(+) [extracellular] → xanthosine [cytosol]

54. Transport of thymidine, extracellular (U179__OLD)
   thymidine [extracellular] + H(+) [extracellular] → thymidine [cytosol]

55. Transport of deoxyinosine, extracellular (U180__OLD)
   deoxyinosine [extracellular] + H(+) [extracellular] → deoxyinosine [cytosol]

56. Transport of deoxyguanosine, extracellular (U181__OLD)
   deoxyguanosine [extracellular] + H(+) [extracellular] → deoxyguanosine [cytosol]

57. Transport of deoxyadenosine, extracellular (U182__OLD)
   deoxyadenosine [extracellular] + H(+) [extracellular] → deoxyadenosine [cytosol]

58. Transport of deoxycytidine, extracellular (U183__OLD)
   deoxycytidine [extracellular] + H(+) [extracellular] → deoxycytidine [cytosol]

59. Transport of deoxyuridine, extracellular (U184__OLD)
   deoxyuridine [extracellular] + H(+) [extracellular] → deoxyuridine [cytosol]

60. Transport of hypoxanthine, extracellular (U201__OLD)
   hypoxanthine [extracellular] + H(+) [extracellular] ⇌ hypoxanthine [cytosol]

61. Transport of xanthine, extracellular (r1415)
   xanthine [extracellular] ⇌ xanthine [cytosol]

62. Transport of formate, extracellular (r1427)
   formate [extracellular] ⇌ formate [cytosol]

63. Transport of ethanol, extracellular (r1426)
   ethanol [extracellular] ⇌ ethanol [cytosol]

64. Transport of succinate, extracellular (U205__OLD)
   succinate [extracellular] + H(+) [extracellular] ⇌ succinate [cytosol]

65. Transport of citrate, extracellular (U206__OLD)
   citrate [extracellular] + H(+) [extracellular] ⇌ citrate [cytosol]

66. Transport of dicarboxylates, extracellular (U207__OLD)
   fumarate [extracellular] + H(+) [extracellular] ⇌ fumarate [cytosol]

67. Transport of fatty acids, extracellular (U208__OLD)
   myristic acid [extracellular] → myristic acid [cytosol]

68. Transport of fatty acids, extracellular (U2081__OLD)
   tetradecanoyl-9-ene acid [extracellular] → tetradecanoyl-9-ene acid [cytosol]

69. Transport of fatty acids, extracellular (U209__OLD)
   palmitic acid [extracellular] → palmitic acid [cytosol]

70. Transport of fatty acids, extracellular (U210__OLD)
   hexadecanoyl-9-ene acid [extracellular] → hexadecanoyl-9-ene acid [cytosol]

71. Transport of fatty acids, extracellular (U211__OLD)
   stearic acid [extracellular] → stearic acid [cytosol]

72. Transport of fatty acids, extracellular (U212__OLD)
   octadecanoyl-9-ene acid [extracellular] → oleic acid [cytosol]

73. ATP drain flux for constant maintanence requirements (U214__OLD)
   ATP + H2O → ADP + phosphate  (cytosol)

74. Transport of acetaldehyde, extracellular (U216__OLD)
   acetaldehyde [extracellular] ⇌ acetaldehyde [cytosol]

75. Transport of adenosine 3',5'-bisphosphate, extracellular (U218__OLD)
   adenosine 3',5'-bisphosphate [extracellular] ⇌ adenosine 3',5'-bisphosphate [cytosol]

76. Transport of dTTP, extracellular (U219__OLD)
   dTTP [extracellular] ⇌ dTTP [cytosol]

77. Transport of thymine, extracellular (U220__OLD)
   thymine [extracellular] ⇌ thymine [cytosol] + H(+) [extracellular]

78. Transport of D-glucosamine 6-phosphate, extracellular (U221__OLD)
   D-glucosamine 6-phosphate [extracellular] ⇌ D-glucosamine 6-phosphate [cytosol]

79. Transport of 8-amino-7-oxononanoate, extracellular (U222__OLD)
   8-amino-7-oxononanoate [extracellular] + H(+) [extracellular] ⇌ 8-amino-7-oxononanoate [cytosol]

80. Transport of 7,8-diaminononanoate, extracellular (U223__OLD)
   7,8-diaminononanoate [extracellular] + H(+) [extracellular] ⇌ 7,8-diaminononanoate [cytosol]

81. Transport of oxygen, extracellular (r1441)
   O2 [extracellular] ⇌ O2 [cytosol]

82. Transport of carbon dioxide, extracellular (r1424)
   CO2 [extracellular] ⇌ CO2 [cytosol]

83. Fatty acid permease (Uc12__OLD)
   lauric acid [extracellular] → lauric acid [cytosol]

84. H(+)/biotin symporter (VHT1_OLD)
   biotin [extracellular] + H(+) [extracellular] ⇌ biotin [cytosol]

85. Transport of H2O, extracellular (r1428)
   H2O [extracellular] ⇌ H2O [cytosol]

86. Thiamine transporter (THI7_OLD)
   thiamin [extracellular] + H(+) [extracellular] → thiamin [cytosol]

87. Transport of riboflavin, extracellular (U229__OLD)
   riboflavin [extracellular] + H(+) [extracellular] → riboflavin [cytosol]